One subsystem of AGORA2 Streptococcus agalactiae SS1014, a genome-scale metabolic model of Streptococcus agalactiae SS1014, version 2.01: 14 reactions and 16 genes.

reaction | equation | compartment | EC | gene rule | PMID
NAD Kinase | ATP + NAD+ -> ADP + H+ + NADP+ | cytosol | 2.7.1.23 | GBS1014_RS04405 | -
NAD kinase (dTTP) | dTTP + NAD+ -> dTDP + H+ + NADP+ | cytosol | 2.7.1.23 | GBS1014_RS04405 | -
nicotinamide-nucleotide adenylyltransferase | ATP + H+ + NMN -> NAD+ + Diphosphate | cytosol | 2.7.7.1, 2.7.7.18 | GBS1014_RS02050 | -
NMN phosphatase | ADP + H+ + NMN -> ATP + N-Ribosylnicotinamide | cytosol | 3.1.3.2 | GBS1014_RS04830 | -
Purine-Nucleoside Phosphorylase | phosphate + N-Ribosylnicotinamide <-> H+ + Nicotinamide + alpha-D-Ribose 1-phosphate | cytosol | 2.4.2.-, 2.4.2.1 | (GBS1014_RS03995 or GBS1014_RS03985) or GBS1014_RS03985 or (deoD [WP_000022113.1] or WP_000173383.1) | -
nicotinamidase | H2O + Nicotinamide -> Nicotinate + Ammonium | cytosol | 3.5.1.19 | GBS1014_RS01990 | -
NAPRTase | H+ + Nicotinate + 5-Phospho-alpha-D-ribose 1-diphosphate -> Nicotinate D-ribonucleotide + Diphosphate | cytosol | 2.4.2.11 | GBS1014_RS07855 or WP_001933411.1 | -
Nicotinate-Nucleotide Adenylyltransferase | ATP + H+ + Nicotinate D-ribonucleotide -> Deamino-NAD+ + Diphosphate | cytosol | 2.7.7.1, 2.7.7.18 | 1266070.3.1547_4.peg | -
NAD synthase (nh3) | ATP + Deamino-NAD+ + Ammonium -> AMP + H+ + NAD+ + Diphosphate | cytosol | 6.3.1.5, 6.3.5.1 | 1266070.3.296.peg | -
NAD Synthase (Glutamine-Hydrolysing) | ATP + Deamino-NAD+ + L-glutamine + H2O -> AMP + L-glutamate + H+ + NAD+ + Diphosphate | cytosol | 6.3.5.1 | WP_001042263.1 | -
Nicotinate-nucleotide dimethylbenzimidazole phosphoribosyltransferase | 5,6-Dimethylbenzimidazole + Nicotinate D-ribonucleotide -> N1-(5-Phospho-alpha-D-ribosyl)-5,6-dimethylbenzimidazole + H+ + Nicotinate | cytosol | 2.4.2.21 | - | -
nucleotide phosphatase | H+ + Nicotinate + alpha-D-Ribose 1-phosphate <-> Nicotinate D-ribonucleoside + phosphate | cytosol | 2.4.2.1 | (GBS1014_RS03985 or GBS1014_RS03995) or (WP_000173383.1 or deoD [WP_000022113.1]) | -
Nicotinate D-Ribonucleotide Phosphohydrolase | H2O + Nicotinate D-ribonucleotide -> Nicotinate D-ribonucleoside + phosphate | cytosol | 3.1.3.-, 3.1.3.5 | GBS1014_RS03535 | -
NADH peroxidase | Hydrogen peroxide + H+ + NADH -> 2 H2O + NAD+ | cytosol | - | (GBS1014_RS07950 or GBS1014_RS05010) or (GBS1014_RS07950 or GBS1014_RS05010) | -

Subsystem: NAD metabolism